A KEGG organism pathway
Organism: Halopseudomonas aestusnigri (Prokaryotes > Bacteria > other Gammaproteobacteria > Halopseudomonas)
Projected from a reference pathway through KEGG orthologs, so not all of it need apply to this organism.

## Reaction sequence 1
(1) Acetyl-[acyl-carrier protein] + Malonyl-[acyl-carrier protein] => Acetoacetyl-[acp]. Acetyl-[acyl-carrier protein] + Malonyl-[acyl-carrier protein] <=> Acetoacetyl-[acp] + CO2 + Acyl-carrier protein (R04355, EC 2.3.1.179, 2.3.1.41). Catalysed by 3-oxoacyl-[acyl-carrier-protein] synthase I: fabB (LO767_05820); 3-oxoacyl-[acyl-carrier-protein] synthase II: fabF (LO767_05470).
(2) Acetoacetyl-[acp] => (3R)-3-Hydroxybutanoyl-[acyl-carrier protein]. (3R)-3-Hydroxybutanoyl-[acyl-carrier protein] + NADP+ <=> Acetoacetyl-[acp] + NADPH + H+ (R04533, EC 1.1.1.100). Catalysed by 3-oxoacyl-[acyl-carrier protein] reductase: LO767_03595, fabG (LO767_05460), LO767_06905, LO767_08855, LO767_17995.
(3) (3R)-3-Hydroxybutanoyl-[acyl-carrier protein] => But-2-enoyl-[acyl-carrier protein]. (3R)-3-Hydroxybutanoyl-[acyl-carrier protein] <=> But-2-enoyl-[acyl-carrier protein] + H2O (R04428, EC 4.2.1.59). Catalysed by 3-hydroxyacyl-[acyl-carrier protein] dehydratase / trans-2-decenoyl-[acyl-carrier protein] isomerase: fabA (LO767_05825); 3-hydroxyacyl-[acyl-carrier-protein] dehydratase: fabZ (LO767_11815).
(4) But-2-enoyl-[acyl-carrier protein] => Butyryl-[acp]. Butyryl-[acp] + NAD+ <=> But-2-enoyl-[acyl-carrier protein] + NADH + H+ (R04429, EC 1.3.1.9). Catalysed by enoyl-[acyl-carrier protein] reductase I: fabI (LO767_05040). Alternatively: Butyryl-[acp] + NADP+ <=> But-2-enoyl-[acyl-carrier protein] + NADPH + H+ (R04430, EC 1.3.1.10). Catalysed by enoyl-[acyl-carrier protein] reductase I: fabI.
(5) Butyryl-[acp] + Malonyl-[acyl-carrier protein] => 3-Oxohexanoyl-[acp]. Butyryl-[acp] + Malonyl-[acyl-carrier protein] <=> 3-Oxohexanoyl-[acp] + CO2 + Acyl-carrier protein (R04952, EC 2.3.1.179, 2.3.1.41). Catalysed by 3-oxoacyl-[acyl-carrier-protein] synthase I: fabB; 3-oxoacyl-[acyl-carrier-protein] synthase II: fabF.
(6) 3-Oxohexanoyl-[acp] => (3R)-3-Hydroxyhexanoyl-[acyl-carrier protein]. (3R)-3-Hydroxyhexanoyl-[acyl-carrier protein] + NADP+ <=> 3-Oxohexanoyl-[acp] + NADPH + H+ (R04953, EC 1.1.1.100). Catalysed by 3-oxoacyl-[acyl-carrier protein] reductase: LO767_03595, fabG, LO767_06905, LO767_08855, LO767_17995.
(7) (3R)-3-Hydroxyhexanoyl-[acyl-carrier protein] => trans-Hex-2-enoyl-[acp]. (3R)-3-Hydroxyhexanoyl-[acyl-carrier protein] <=> trans-Hex-2-enoyl-[acp] + H2O (R04954, EC 4.2.1.59). Catalysed by 3-hydroxyacyl-[acyl-carrier protein] dehydratase / trans-2-decenoyl-[acyl-carrier protein] isomerase: fabA; 3-hydroxyacyl-[acyl-carrier-protein] dehydratase: fabZ.
(8) trans-Hex-2-enoyl-[acp] => Hexanoyl-[acp]. Hexanoyl-[acp] + NAD+ <=> trans-Hex-2-enoyl-[acp] + NADH + H+ (R04955, EC 1.3.1.9). Catalysed by enoyl-[acyl-carrier protein] reductase I: fabI. Alternatively: Hexanoyl-[acp] + NADP+ <=> trans-Hex-2-enoyl-[acp] + NADPH + H+ (R04956, EC 1.3.1.10). Catalysed by enoyl-[acyl-carrier protein] reductase I: fabI.
(9) Hexanoyl-[acp] + Malonyl-[acyl-carrier protein] => 3-Oxooctanoyl-[acp]. Hexanoyl-[acp] + Malonyl-[acyl-carrier protein] <=> 3-Oxooctanoyl-[acp] + CO2 + Acyl-carrier protein (R04957, EC 2.3.1.179, 2.3.1.41). Catalysed by 3-oxoacyl-[acyl-carrier-protein] synthase I: fabB; 3-oxoacyl-[acyl-carrier-protein] synthase II: fabF.
(10) 3-Oxooctanoyl-[acp] => (3R)-3-Hydroxyoctanoyl-[acyl-carrier protein]. (3R)-3-Hydroxyoctanoyl-[acyl-carrier protein] + NADP+ <=> 3-Oxooctanoyl-[acp] + NADPH + H+ (R04536, EC 1.1.1.100). Catalysed by 3-oxoacyl-[acyl-carrier protein] reductase: LO767_03595, fabG, LO767_06905, LO767_08855, LO767_17995.
(11) (3R)-3-Hydroxyoctanoyl-[acyl-carrier protein] => trans-Oct-2-enoyl-[acp]. (3R)-3-Hydroxyoctanoyl-[acyl-carrier protein] <=> trans-Oct-2-enoyl-[acp] + H2O (R04537, EC 4.2.1.59). Catalysed by 3-hydroxyacyl-[acyl-carrier protein] dehydratase / trans-2-decenoyl-[acyl-carrier protein] isomerase: fabA; 3-hydroxyacyl-[acyl-carrier-protein] dehydratase: fabZ.
(12) trans-Oct-2-enoyl-[acp] => Octanoyl-[acp]. Octanoyl-[acp] + NAD+ <=> trans-Oct-2-enoyl-[acp] + NADH + H+ (R04958, EC 1.3.1.9). Catalysed by enoyl-[acyl-carrier protein] reductase I: fabI. Alternatively: Octanoyl-[acp] + NADP+ <=> trans-Oct-2-enoyl-[acp] + NADPH + H+ (R04959, EC 1.3.1.10). Catalysed by enoyl-[acyl-carrier protein] reductase I: fabI.
(13) Octanoyl-[acp] + Malonyl-[acyl-carrier protein] => 3-Oxodecanoyl-[acp]. Octanoyl-[acp] + Malonyl-[acyl-carrier protein] <=> 3-Oxodecanoyl-[acp] + CO2 + Acyl-carrier protein (R04960, EC 2.3.1.179, 2.3.1.41). Catalysed by 3-oxoacyl-[acyl-carrier-protein] synthase I: fabB; 3-oxoacyl-[acyl-carrier-protein] synthase II: fabF.
(14) 3-Oxodecanoyl-[acp] => (3R)-3-Hydroxydecanoyl-[acyl-carrier protein]. (3R)-3-Hydroxydecanoyl-[acyl-carrier protein] + NADP+ <=> 3-Oxodecanoyl-[acp] + NADPH (R04534, EC 1.1.1.100). Catalysed by 3-oxoacyl-[acyl-carrier protein] reductase: LO767_03595, fabG, LO767_06905, LO767_08855, LO767_17995.
(15) (3R)-3-Hydroxydecanoyl-[acyl-carrier protein] => trans-Dec-2-enoyl-[acp]. (3R)-3-Hydroxydecanoyl-[acyl-carrier protein] <=> trans-Dec-2-enoyl-[acp] + H2O (R04535, EC 4.2.1.59). Catalysed by 3-hydroxyacyl-[acyl-carrier protein] dehydratase / trans-2-decenoyl-[acyl-carrier protein] isomerase: fabA; 3-hydroxyacyl-[acyl-carrier-protein] dehydratase: fabZ.
(16) trans-Dec-2-enoyl-[acp] => Decanoyl-[acp]. Decanoyl-[acp] + NAD+ <=> trans-Dec-2-enoyl-[acp] + NADH + H+ (R04961, EC 1.3.1.9). Catalysed by enoyl-[acyl-carrier protein] reductase I: fabI. Alternatively: Decanoyl-[acp] + NADP+ <=> trans-Dec-2-enoyl-[acp] + NADPH + H+ (R04962, EC 1.3.1.10). Catalysed by enoyl-[acyl-carrier protein] reductase I: fabI.
(17) Decanoyl-[acp] + Malonyl-[acyl-carrier protein] => 3-Oxododecanoyl-[acp]. Decanoyl-[acp] + Malonyl-[acyl-carrier protein] <=> 3-Oxododecanoyl-[acp] + CO2 + Acyl-carrier protein (R04963, EC 2.3.1.179, 2.3.1.41). Catalysed by 3-oxoacyl-[acyl-carrier-protein] synthase I: fabB; 3-oxoacyl-[acyl-carrier-protein] synthase II: fabF.
(18) 3-Oxododecanoyl-[acp] => (3R)-3-Hydroxydodecanoyl-[acyl-carrier protein]. (3R)-3-Hydroxydodecanoyl-[acyl-carrier protein] + NADP+ <=> 3-Oxododecanoyl-[acp] + NADPH + H+ (R04964, EC 1.1.1.100). Catalysed by 3-oxoacyl-[acyl-carrier protein] reductase: LO767_03595, fabG, LO767_06905, LO767_08855, LO767_17995.
(19) (3R)-3-Hydroxydodecanoyl-[acyl-carrier protein] => trans-Dodec-2-enoyl-[acp]. (3R)-3-Hydroxydodecanoyl-[acyl-carrier protein] <=> trans-Dodec-2-enoyl-[acp] + H2O (R04965, EC 4.2.1.59). Catalysed by 3-hydroxyacyl-[acyl-carrier protein] dehydratase / trans-2-decenoyl-[acyl-carrier protein] isomerase: fabA; 3-hydroxyacyl-[acyl-carrier-protein] dehydratase: fabZ.
(20) trans-Dodec-2-enoyl-[acp] => Dodecanoyl-[acyl-carrier protein]. Dodecanoyl-[acyl-carrier protein] + NAD+ <=> trans-Dodec-2-enoyl-[acp] + NADH + H+ (R04724, EC 1.3.1.9). Catalysed by enoyl-[acyl-carrier protein] reductase I: fabI. Alternatively: Dodecanoyl-[acyl-carrier protein] + NADP+ <=> trans-Dodec-2-enoyl-[acp] + NADPH + H+ (R04725, EC 1.3.1.10). Catalysed by enoyl-[acyl-carrier protein] reductase I: fabI.
(21) Dodecanoyl-[acyl-carrier protein] + Malonyl-[acyl-carrier protein] => 3-Oxotetradecanoyl-[acp]. Dodecanoyl-[acyl-carrier protein] + Malonyl-[acyl-carrier protein] <=> 3-Oxotetradecanoyl-[acp] + CO2 + Acyl-carrier protein (R04726, EC 2.3.1.179, 2.3.1.41). Catalysed by 3-oxoacyl-[acyl-carrier-protein] synthase I: fabB; 3-oxoacyl-[acyl-carrier-protein] synthase II: fabF.
(22) 3-Oxotetradecanoyl-[acp] => (3R)-3-Hydroxytetradecanoyl-[acyl-carrier protein]. (3R)-3-Hydroxytetradecanoyl-[acyl-carrier protein] + NADP+ <=> 3-Oxotetradecanoyl-[acp] + NADPH + H+ (R04566, EC 1.1.1.100). Catalysed by 3-oxoacyl-[acyl-carrier protein] reductase: LO767_03595, fabG, LO767_06905, LO767_08855, LO767_17995.
(23) (3R)-3-Hydroxytetradecanoyl-[acyl-carrier protein] => trans-Tetradec-2-enoyl-[acp]. (3R)-3-Hydroxytetradecanoyl-[acyl-carrier protein] <=> trans-Tetradec-2-enoyl-[acp] + H2O (R04568, EC 4.2.1.59). Catalysed by 3-hydroxyacyl-[acyl-carrier protein] dehydratase / trans-2-decenoyl-[acyl-carrier protein] isomerase: fabA; 3-hydroxyacyl-[acyl-carrier-protein] dehydratase: fabZ.
(24) trans-Tetradec-2-enoyl-[acp] => Tetradecanoyl-[acp]. Tetradecanoyl-[acp] + NAD+ <=> trans-Tetradec-2-enoyl-[acp] + NADH + H+ (R04966, EC 1.3.1.9). Catalysed by enoyl-[acyl-carrier protein] reductase I: fabI. Alternatively: Tetradecanoyl-[acp] + NADP+ <=> trans-Tetradec-2-enoyl-[acp] + NADPH + H+ (R04967, EC 1.3.1.10). Catalysed by enoyl-[acyl-carrier protein] reductase I: fabI.
(25) Tetradecanoyl-[acp] + Malonyl-[acyl-carrier protein] => 3-Oxohexadecanoyl-[acp]. Tetradecanoyl-[acp] + Malonyl-[acyl-carrier protein] <=> 3-Oxohexadecanoyl-[acp] + CO2 + Acyl-carrier protein (R04968, EC 2.3.1.179, 2.3.1.41). Catalysed by 3-oxoacyl-[acyl-carrier-protein] synthase I: fabB; 3-oxoacyl-[acyl-carrier-protein] synthase II: fabF.
(26) 3-Oxohexadecanoyl-[acp] => (3R)-3-Hydroxypalmitoyl-[acyl-carrier protein]. (3R)-3-Hydroxypalmitoyl-[acyl-carrier protein] + NADP+ <=> 3-Oxohexadecanoyl-[acp] + NADPH + H+ (R04543, EC 1.1.1.100). Catalysed by 3-oxoacyl-[acyl-carrier protein] reductase: LO767_03595, fabG, LO767_06905, LO767_08855, LO767_17995.
(27) (3R)-3-Hydroxypalmitoyl-[acyl-carrier protein] => trans-Hexadec-2-enoyl-[acp]. (3R)-3-Hydroxypalmitoyl-[acyl-carrier protein] <=> trans-Hexadec-2-enoyl-[acp] + H2O (R04544, EC 4.2.1.59). Catalysed by 3-hydroxyacyl-[acyl-carrier protein] dehydratase / trans-2-decenoyl-[acyl-carrier protein] isomerase: fabA; 3-hydroxyacyl-[acyl-carrier-protein] dehydratase: fabZ.
(28) trans-Hexadec-2-enoyl-[acp] => Hexadecanoyl-[acp]. Hexadecanoyl-[acp] + NAD+ <=> trans-Hexadec-2-enoyl-[acp] + NADH + H+ (R04969, EC 1.3.1.9). Catalysed by enoyl-[acyl-carrier protein] reductase I: fabI. Alternatively: Hexadecanoyl-[acp] + NADP+ <=> trans-Hexadec-2-enoyl-[acp] + NADPH + H+ (R04970, EC 1.3.1.10). Catalysed by enoyl-[acyl-carrier protein] reductase I: fabI.

## Reaction sequence 2
(1) Palmitoyl-CoA => trans-Hexadec-2-enoyl-CoA. Palmitoyl-CoA + FAD <=> trans-Hexadec-2-enoyl-CoA + FADH2 (R01279, EC 1.3.8.7, 1.3.99.-). Catalysed by acyl-CoA dehydrogenase: LO767_07265, LO767_10075, LO767_16365; acyl-CoA dehydrogenase: LO767_08975.
(2) trans-Hexadec-2-enoyl-CoA <=> (S)-3-Hydroxyhexadecanoyl-CoA. (S)-3-Hydroxyhexadecanoyl-CoA <=> trans-Hexadec-2-enoyl-CoA + H2O (R04738, EC 4.2.1.17). Catalysed by 3-hydroxyacyl-CoA dehydrogenase / enoyl-CoA hydratase / 3-hydroxybutyryl-CoA epimerase: LO767_13400; 3-hydroxyacyl-CoA dehydrogenase / enoyl-CoA hydratase / 3-hydroxybutyryl-CoA epimerase / enoyl-CoA isomerase: fadB (LO767_05210).
(3) (S)-3-Hydroxyhexadecanoyl-CoA <=> 3-Oxopalmitoyl-CoA. (S)-3-Hydroxyhexadecanoyl-CoA + NAD+ <=> 3-Oxopalmitoyl-CoA + NADH + H+ (R04737, EC 1.1.1.35). Catalysed by 3-hydroxyacyl-CoA dehydrogenase / enoyl-CoA hydratase / 3-hydroxybutyryl-CoA epimerase: LO767_13400; 3-hydroxyacyl-CoA dehydrogenase / enoyl-CoA hydratase / 3-hydroxybutyryl-CoA epimerase / enoyl-CoA isomerase: fadB; 3-hydroxyacyl-CoA dehydrogenase: LO767_15670.
(4) 3-Oxopalmitoyl-CoA <=> Tetradecanoyl-CoA + Acetyl-CoA. Tetradecanoyl-CoA + Acetyl-CoA <=> CoA + 3-Oxopalmitoyl-CoA (R03991, EC 2.3.1.16). Catalysed by acetyl-CoA acyltransferase: LO767_10125, LO767_04440, fadA (LO767_05215), LO767_17225.
(5) Tetradecanoyl-CoA => trans-Tetradec-2-enoyl-CoA. Tetradecanoyl-CoA + FAD <=> trans-Tetradec-2-enoyl-CoA + FADH2 (R03990, EC 1.3.8.7, 1.3.99.-). Catalysed by acyl-CoA dehydrogenase: LO767_07265, LO767_10075, LO767_16365; acyl-CoA dehydrogenase: LO767_08975.
(6) trans-Tetradec-2-enoyl-CoA <=> (S)-3-Hydroxytetradecanoyl-CoA. (S)-3-Hydroxytetradecanoyl-CoA <=> trans-Tetradec-2-enoyl-CoA + H2O (R04740, EC 4.2.1.17). Catalysed by 3-hydroxyacyl-CoA dehydrogenase / enoyl-CoA hydratase / 3-hydroxybutyryl-CoA epimerase: LO767_13400; 3-hydroxyacyl-CoA dehydrogenase / enoyl-CoA hydratase / 3-hydroxybutyryl-CoA epimerase / enoyl-CoA isomerase: fadB.
(7) (S)-3-Hydroxytetradecanoyl-CoA <=> 3-Oxotetradecanoyl-CoA. (S)-3-Hydroxytetradecanoyl-CoA + NAD+ <=> 3-Oxotetradecanoyl-CoA + NADH (R04739, EC 1.1.1.35). Catalysed by 3-hydroxyacyl-CoA dehydrogenase / enoyl-CoA hydratase / 3-hydroxybutyryl-CoA epimerase: LO767_13400; 3-hydroxyacyl-CoA dehydrogenase / enoyl-CoA hydratase / 3-hydroxybutyryl-CoA epimerase / enoyl-CoA isomerase: fadB; 3-hydroxyacyl-CoA dehydrogenase: LO767_15670.
(8) 3-Oxotetradecanoyl-CoA <=> Lauroyl-CoA + Acetyl-CoA. Lauroyl-CoA + Acetyl-CoA <=> CoA + 3-Oxotetradecanoyl-CoA (R03858, EC 2.3.1.16). Catalysed by acetyl-CoA acyltransferase: LO767_10125, LO767_04440, fadA, LO767_17225.
(9) Lauroyl-CoA => 2-trans-Dodecenoyl-CoA. Lauroyl-CoA + FAD <=> 2-trans-Dodecenoyl-CoA + FADH2 (R03857, EC 1.3.8.7, 1.3.99.-). Catalysed by acyl-CoA dehydrogenase: LO767_07265, LO767_10075, LO767_16365; acyl-CoA dehydrogenase: LO767_08975.
(10) 2-trans-Dodecenoyl-CoA <=> (S)-3-Hydroxydodecanoyl-CoA. (S)-3-Hydroxydodecanoyl-CoA <=> 2-trans-Dodecenoyl-CoA + H2O (R04170, EC 4.2.1.17). Catalysed by 3-hydroxyacyl-CoA dehydrogenase / enoyl-CoA hydratase / 3-hydroxybutyryl-CoA epimerase: LO767_13400; 3-hydroxyacyl-CoA dehydrogenase / enoyl-CoA hydratase / 3-hydroxybutyryl-CoA epimerase / enoyl-CoA isomerase: fadB.
(11) (S)-3-Hydroxydodecanoyl-CoA <=> 3-Oxododecanoyl-CoA. (S)-3-Hydroxydodecanoyl-CoA + NAD+ <=> 3-Oxododecanoyl-CoA + NADH + H+ (R04741, EC 1.1.1.35). Catalysed by 3-hydroxyacyl-CoA dehydrogenase / enoyl-CoA hydratase / 3-hydroxybutyryl-CoA epimerase: LO767_13400; 3-hydroxyacyl-CoA dehydrogenase / enoyl-CoA hydratase / 3-hydroxybutyryl-CoA epimerase / enoyl-CoA isomerase: fadB; 3-hydroxyacyl-CoA dehydrogenase: LO767_15670.
(12) 3-Oxododecanoyl-CoA <=> Decanoyl-CoA + Acetyl-CoA. Decanoyl-CoA + Acetyl-CoA <=> CoA + 3-Oxododecanoyl-CoA (R04742, EC 2.3.1.16). Catalysed by acetyl-CoA acyltransferase: LO767_10125, LO767_04440, fadA, LO767_17225.
(13) Decanoyl-CoA => trans-Dec-2-enoyl-CoA. Decanoyl-CoA + FAD <=> trans-Dec-2-enoyl-CoA + FADH2 (R04754, EC 1.3.8.7, 1.3.99.-). Catalysed by acyl-CoA dehydrogenase: LO767_07265, LO767_10075, LO767_16365; acyl-CoA dehydrogenase: LO767_08975.
(14) trans-Dec-2-enoyl-CoA <=> (S)-Hydroxydecanoyl-CoA. (S)-Hydroxydecanoyl-CoA <=> trans-Dec-2-enoyl-CoA + H2O (R04744, EC 4.2.1.17). Catalysed by 3-hydroxyacyl-CoA dehydrogenase / enoyl-CoA hydratase / 3-hydroxybutyryl-CoA epimerase: LO767_13400; 3-hydroxyacyl-CoA dehydrogenase / enoyl-CoA hydratase / 3-hydroxybutyryl-CoA epimerase / enoyl-CoA isomerase: fadB.
(15) (S)-Hydroxydecanoyl-CoA <=> 3-Oxodecanoyl-CoA. (S)-Hydroxydecanoyl-CoA + NAD+ <=> 3-Oxodecanoyl-CoA + NADH + H+ (R04743, EC 1.1.1.35). Catalysed by 3-hydroxyacyl-CoA dehydrogenase: LO767_15670.
(16) 3-Oxodecanoyl-CoA <=> Octanoyl-CoA + Acetyl-CoA. Octanoyl-CoA + Acetyl-CoA <=> CoA + 3-Oxodecanoyl-CoA (R03778, EC 2.3.1.16). Catalysed by acetyl-CoA acyltransferase: LO767_10125, LO767_04440, fadA, LO767_17225.
(17) Octanoyl-CoA => trans-Oct-2-enoyl-CoA. Octanoyl-CoA + FAD <=> trans-Oct-2-enoyl-CoA + FADH2 (R03777, EC 1.3.8.7, 1.3.99.-). Catalysed by acyl-CoA dehydrogenase: LO767_07265, LO767_10075, LO767_16365; acyl-CoA dehydrogenase: LO767_08975.
(18) trans-Oct-2-enoyl-CoA <=> (S)-3-Hydroxyoctanoyl-CoA. (S)-3-Hydroxyoctanoyl-CoA <=> trans-Oct-2-enoyl-CoA + H2O (R04746, EC 4.2.1.17). Catalysed by 3-hydroxyacyl-CoA dehydrogenase / enoyl-CoA hydratase / 3-hydroxybutyryl-CoA epimerase: LO767_13400; 3-hydroxyacyl-CoA dehydrogenase / enoyl-CoA hydratase / 3-hydroxybutyryl-CoA epimerase / enoyl-CoA isomerase: fadB.
(19) (S)-3-Hydroxyoctanoyl-CoA <=> 3-Oxooctanoyl-CoA. (S)-3-Hydroxyoctanoyl-CoA + NAD+ <=> 3-Oxooctanoyl-CoA + NADH + H+ (R04745, EC 1.1.1.35). Catalysed by 3-hydroxyacyl-CoA dehydrogenase / enoyl-CoA hydratase / 3-hydroxybutyryl-CoA epimerase: LO767_13400; 3-hydroxyacyl-CoA dehydrogenase / enoyl-CoA hydratase / 3-hydroxybutyryl-CoA epimerase / enoyl-CoA isomerase: fadB; 3-hydroxyacyl-CoA dehydrogenase: LO767_15670.
(20) 3-Oxooctanoyl-CoA <=> Hexanoyl-CoA + Acetyl-CoA. Hexanoyl-CoA + Acetyl-CoA <=> CoA + 3-Oxooctanoyl-CoA (R04747, EC 2.3.1.16). Catalysed by acetyl-CoA acyltransferase: LO767_10125, LO767_04440, fadA, LO767_17225.
(21) Hexanoyl-CoA => trans-Hex-2-enoyl-CoA. Hexanoyl-CoA + FAD <=> trans-Hex-2-enoyl-CoA + FADH2 (R04751, EC 1.3.8.7, 1.3.99.-). Catalysed by acyl-CoA dehydrogenase: LO767_07265, LO767_10075, LO767_16365; acyl-CoA dehydrogenase: LO767_08975.
(22) trans-Hex-2-enoyl-CoA <=> (S)-Hydroxyhexanoyl-CoA. (S)-Hydroxyhexanoyl-CoA <=> trans-Hex-2-enoyl-CoA + H2O (R04749, EC 4.2.1.17). Catalysed by 3-hydroxyacyl-CoA dehydrogenase / enoyl-CoA hydratase / 3-hydroxybutyryl-CoA epimerase: LO767_13400; 3-hydroxyacyl-CoA dehydrogenase / enoyl-CoA hydratase / 3-hydroxybutyryl-CoA epimerase / enoyl-CoA isomerase: fadB.
(23) (S)-Hydroxyhexanoyl-CoA <=> 3-Oxohexanoyl-CoA. (S)-Hydroxyhexanoyl-CoA + NAD+ <=> 3-Oxohexanoyl-CoA + NADH + H+ (R04748, EC 1.1.1.35). Catalysed by 3-hydroxyacyl-CoA dehydrogenase / enoyl-CoA hydratase / 3-hydroxybutyryl-CoA epimerase: LO767_13400; 3-hydroxyacyl-CoA dehydrogenase / enoyl-CoA hydratase / 3-hydroxybutyryl-CoA epimerase / enoyl-CoA isomerase: fadB; 3-hydroxyacyl-CoA dehydrogenase: LO767_15670.
(24) 3-Oxohexanoyl-CoA <=> Butanoyl-CoA + Acetyl-CoA. Acetyl-CoA + Butanoyl-CoA <=> CoA + 3-Oxohexanoyl-CoA (R01177, EC 2.3.1.16, 2.3.1.9). Catalysed by acetyl-CoA C-acetyltransferase: LO767_02015, LO767_10125, LO767_13390, LO767_13395; acetyl-CoA acyltransferase: LO767_10125, LO767_04440, fadA, LO767_17225.
(25) Butanoyl-CoA <=> Crotonoyl-CoA. Butanoyl-CoA + FAD <=> FADH2 + Crotonoyl-CoA (R01175, EC 1.3.8.7, 1.3.99.-). Catalysed by acyl-CoA dehydrogenase: LO767_07265, LO767_10075, LO767_16365; acyl-CoA dehydrogenase: LO767_08975.
(26) Crotonoyl-CoA <=> (S)-3-Hydroxybutanoyl-CoA. (S)-3-Hydroxybutanoyl-CoA <=> Crotonoyl-CoA + H2O (R03026, EC 4.2.1.17). Catalysed by 3-hydroxyacyl-CoA dehydrogenase / enoyl-CoA hydratase / 3-hydroxybutyryl-CoA epimerase: LO767_13400; 3-hydroxyacyl-CoA dehydrogenase / enoyl-CoA hydratase / 3-hydroxybutyryl-CoA epimerase / enoyl-CoA isomerase: fadB.
(27) (S)-3-Hydroxybutanoyl-CoA <=> Acetoacetyl-CoA. (S)-3-Hydroxybutanoyl-CoA + NAD+ <=> Acetoacetyl-CoA + NADH + H+ (R01975, EC 1.1.1.35). Catalysed by 3-hydroxyacyl-CoA dehydrogenase / enoyl-CoA hydratase / 3-hydroxybutyryl-CoA epimerase: LO767_13400; 3-hydroxyacyl-CoA dehydrogenase / enoyl-CoA hydratase / 3-hydroxybutyryl-CoA epimerase / enoyl-CoA isomerase: fadB; 3-hydroxyacyl-CoA dehydrogenase: LO767_15670.
(28) Acetoacetyl-CoA <=> Acetyl-CoA. 2 Acetyl-CoA <=> CoA + Acetoacetyl-CoA (R00238, EC 2.3.1.16, 2.3.1.9). Catalysed by acetyl-CoA C-acetyltransferase: LO767_02015, LO767_10125, LO767_13390, LO767_13395; acetyl-CoA acyltransferase: LO767_10125, LO767_04440, fadA, LO767_17225.

## Reaction sequence 3 (genes listed for only part of it)
(1) Acetyl-CoA => Malonyl-CoA. ATP + Acetyl-CoA + HCO3- <=> ADP + Orthophosphate + Malonyl-CoA (R00742, EC 6.4.1.2). Catalysed by acetyl-CoA carboxylase, biotin carboxylase subunit: accC (LO767_11470); acetyl-CoA carboxylase carboxyl transferase subunit alpha: accA (LO767_11790); acetyl-CoA carboxylase carboxyl transferase subunit beta: accD (LO767_06100); acetyl-CoA carboxylase biotin carboxyl carrier protein: accB (LO767_11465).
(2) Malonyl-CoA => Malonyl-[acyl-carrier protein]. Malonyl-CoA + Acyl-carrier protein <=> CoA + Malonyl-[acyl-carrier protein] (R01626, EC 2.3.1.39). Catalysed by [acyl-carrier-protein] S-malonyltransferase: fabD (LO767_05455).
(3) From the substrate of step 1: Acetyl-CoA => Acetyl-[acyl-carrier protein]. Reaction R01624. No gene is listed for this step.
(4) Acetyl-[acyl-carrier protein] + Malonyl-[acyl-carrier protein] => Acetoacetyl-[acp]. Reaction R04355 (fabB, fabF), as in step 1 of reaction sequence 1.
* Alternative to steps 3-4: Acetyl-CoA + Malonyl-[acyl-carrier protein] => Acetoacetyl-[acp]. Acetyl-CoA + Malonyl-[acyl-carrier protein] <=> Acetoacetyl-[acp] + CoA + CO2 (R10707, EC 2.3.1.180). Catalysed by 3-oxoacyl-[acyl-carrier-protein] synthase III: LO767_04810; acetoacetyl-[acyl-carrier protein] synthase: LO767_18100.

## Further reactions
* Hexadecanoic acid => Palmitoyl-CoA. ATP + Hexadecanoic acid + CoA <=> AMP + Palmitoyl-CoA + Diphosphate (R01280, EC 6.2.1.3). Catalysed by long-chain-fatty-acid---CoA ligase: LO767_00735, LO767_05865, LO767_06275, fadD1 (LO767_06280), LO767_14545, LO767_15660, LO767_18215.
* Hexadecanoyl-[acp] => 3-Oxostearoyl-[acp]. Hexadecanoyl-[acp] + Malonyl-[acyl-carrier protein] <=> 3-Oxostearoyl-[acp] + Acyl-carrier protein + CO2 (R07762, EC 2.3.1.179, 2.3.1.41). Catalysed by 3-oxoacyl-[acyl-carrier-protein] synthase I: fabB; 3-oxoacyl-[acyl-carrier-protein] synthase II: fabF.
* 3-Oxostearoyl-[acp] => (3R)-3-Hydroxyoctadecanoyl-[acyl-carrier protein]. 3-Oxostearoyl-[acp] + NADPH + H+ <=> (3R)-3-Hydroxyoctadecanoyl-[acyl-carrier protein] + NADP+ (R07763, EC 1.1.1.100). Catalysed by 3-oxoacyl-[acyl-carrier protein] reductase: LO767_03595, fabG, LO767_06905, LO767_08855, LO767_17995.
* (3R)-3-Hydroxyoctadecanoyl-[acyl-carrier protein] => (2E)-Octadecenoyl-[acp]. (3R)-3-Hydroxyoctadecanoyl-[acyl-carrier protein] <=> (2E)-Octadecenoyl-[acp] + H2O (R07764, EC 2.3.1.-, 4.2.1.-). Catalysed by 3-hydroxyacyl-[acyl-carrier-protein] dehydratase: fabZ.
* (2E)-Octadecenoyl-[acp] => Octadecanoyl-[acyl-carrier protein]. (2E)-Octadecenoyl-[acp] + NADH + H+ <=> Octadecanoyl-[acyl-carrier protein] + NAD+ (R07765, EC 1.3.1.9). Catalysed by enoyl-[acyl-carrier protein] reductase I: fabI.
* Links Stearoyl-CoA and Oleoyl-CoA. Stearoyl-CoA + 2 Ferrocytochrome b5 + Oxygen + 2 H+ <=> Oleoyl-CoA + 2 Ferricytochrome b5 + 2 H2O (R02222, EC 1.14.19.1). Catalysed by stearoyl-CoA desaturase (Delta-9 desaturase): LO767_15720.

This pathway is Fatty acid metabolism - Halopseudomonas aestusnigri.
KEGG pathway haes01212
Class: Pathway map

## Modules complete in this genome
* beta-Oxidation, acyl-CoA synthesis (M00086)
* Fatty acid biosynthesis, initiation (M00082)
* Fatty acid biosynthesis, elongation (M00083)
* beta-Oxidation (M00087)
